Phosphotransferase system (PTS) - Salmonella enterica subsp. enterica serovar Typhimurium var. 5- CFSAN001921
KEGG pathway setc02060
Organism: Salmonella enterica subsp. enterica serovar Typhimurium var. 5- CFSAN001921 (Prokaryotes > Bacteria > Enterobacteria > Salmonella)
Projected from a reference pathway through KEGG orthologs, so not all of it need apply to this organism.
Class: Environmental Information Processing > Membrane transport

The phosphoenolpyruvate (PEP)-dependent phosphotransferase system (PTS) is a major mechanism used by bacteria for uptake of carbohydrates, particularly hexoses, hexitols, and disaccharides, where the source of energy is from PEP. The PTS consists of two general components, enzyme I (EI) and histidine phosphocarrier protein (HPr), and of membrane-bound sugar specific permeases (enzymes II). Each enzyme II (EII) complex consists of one or two hydrophobic integral membrane domains (domains C and D) and two hydrophilic domains (domains A and B). EII complexes may exist as distinct proteins or as a single multidomain protein. The PTS catalyzes the uptake of carbohydrates and their conversion into their respective phosphoesters during transport. There are four successive phosphoryl transfers in the PTS. Initial autophosphorylation of EI, using PEP as a substrate, is followed by transfer of the phosphoryl group from EI to HPr. EIIA catalyzes the self-phosphoryl transfer from HPr after which the phosphoryl group is transferred to histidine or cysteine residues of EIIB. The sugar is transported through the membrane-bound EIIC and is phosphorylated by the appropriate sugar-specific EIIB.

Interactions and regulation (reference wiring, genes placed by orthology):
* CFSAN001921_04605 [ptsI] activates CFSAN001921_00730 [ptsH]/CFSAN001921_21550 [ptsH]/CFSAN001921_04610 [ptsH] by phosphorylation.
* CFSAN001921_00730 [ptsH]/CFSAN001921_21550 [ptsH]/CFSAN001921_04610 [ptsH] activates the complex of CFSAN001921_04600 [crr] + CFSAN001921_11160 [ptsG], CFSAN001921_13605 [nagE], CFSAN001921_04600 [crr], CFSAN001921_03925 [scrA], the complex of CFSAN001921_10590 [celB] + CFSAN001921_10595 [celA] + CFSAN001921_10585 [celC], CFSAN001921_22020 [mtlA], the complex of CFSAN001921_07930 [manZ] + CFSAN001921_07935 [manY] + CFSAN001921_14150 [manXa]/CFSAN001921_07940 [manX], the complex of srlE + CFSAN001921_02905 [srlB]/CFSAN001921_03360 [srlB] + srlA, the complex of CFSAN001921_21530 [gatB]/CFSAN001921_00715 [gatB]/CFSAN001921_09035 [gatB] + gatC/CFSAN001921_09030 [gatC] + CFSAN001921_21525 [gatA]/CFSAN001921_00720 [gatA]/CFSAN001921_09020 [gatA], the complex of ulaA/CFSAN001921_18500 [ulaA]/CFSAN001921_12590 [ulaA] + CFSAN001921_18490 [ulaC]/CFSAN001921_05075 [ulaC] + CFSAN001921_18495 [ulaB]/CFSAN001921_12585 [ulaB]/CFSAN001921_05080 [ulaB], the complex of CFSAN001921_21590 [dgaB] + CFSAN001921_21585 [dgaA] + CFSAN001921_21600 [dgaD] + CFSAN001921_21595 [dgaC], the complex of CFSAN001921_14165 [gfrD]/CFSAN001921_17735 [gfrD] + CFSAN001921_17740 [gfrC]/CFSAN001921_14160 [gfrC] + CFSAN001921_17745 [gfrB]/CFSAN001921_14155 [gfrB] + CFSAN001921_17750 [gfrA] and CFSAN001921_03325 [ptsG] by phosphorylation.
* The complex of CFSAN001921_04600 [crr] + CFSAN001921_11160 [ptsG] is linked to D-Glucose 6-phosphate (relation type not given).
* The complex of CFSAN001921_07930 [manZ] + CFSAN001921_07935 [manY] + CFSAN001921_14150 [manXa]/CFSAN001921_07940 [manX] is linked to D-Mannose 6-phosphate (relation type not given).
* CFSAN001921_03325 [ptsG] is linked to D-Glucose 6-phosphate (relation type not given).
* CFSAN001921_13605 [nagE] is linked to N-Acetyl-D-glucosamine 6-phosphate (relation type not given).
* CFSAN001921_04600 [crr] is linked to Maltose 6'-phosphate/D-Glucose 6-phosphate (relation type not given).
* The complex of CFSAN001921_14165 [gfrD]/CFSAN001921_17735 [gfrD] + CFSAN001921_17740 [gfrC]/CFSAN001921_14160 [gfrC] + CFSAN001921_17745 [gfrB]/CFSAN001921_14155 [gfrB] + CFSAN001921_17750 [gfrA] is linked to Fructoselysine 6-phosphate/Glucoselysine-6-phosphate (relation type not given).
* CFSAN001921_03925 [scrA] is linked to Sucrose 6-phosphate (relation type not given).
* CFSAN001921_04600 [crr] is linked to Arbutin 6-phosphate/Salicin 6-phosphate/6-Phospho-beta-D-glucosyl-(1,4)-D-glucose (relation type not given).
* CFSAN001921_04600 [crr] is linked to N-Acetylmuramic acid 6-phosphate (relation type not given).
* CFSAN001921_04600 [crr] is linked to alpha,alpha'-Trehalose 6-phosphate (relation type not given).
* The complex of CFSAN001921_21590 [dgaB] + CFSAN001921_21585 [dgaA] + CFSAN001921_21600 [dgaD] + CFSAN001921_21595 [dgaC] is linked to D-Glucosaminate-6-phosphate (relation type not given).
* The complex of CFSAN001921_21530 [gatB]/CFSAN001921_00715 [gatB]/CFSAN001921_09035 [gatB] + gatC/CFSAN001921_09030 [gatC] + CFSAN001921_21525 [gatA]/CFSAN001921_00720 [gatA]/CFSAN001921_09020 [gatA] is linked to Galactitol 1-phosphate (relation type not given).
* The complex of srlE + CFSAN001921_02905 [srlB]/CFSAN001921_03360 [srlB] + srlA is linked to Sorbitol 6-phosphate (relation type not given).
* CFSAN001921_22020 [mtlA] is linked to D-Mannitol 1-phosphate (relation type not given).
* The complex of ulaA/CFSAN001921_18500 [ulaA]/CFSAN001921_12590 [ulaA] + CFSAN001921_18490 [ulaC]/CFSAN001921_05075 [ulaC] + CFSAN001921_18495 [ulaB]/CFSAN001921_12585 [ulaB]/CFSAN001921_05080 [ulaB] is linked to L-Ascorbate 6-phosphate (relation type not given).
* The complex of CFSAN001921_10590 [celB] + CFSAN001921_10595 [celA] + CFSAN001921_10585 [celC] is linked to N,N'-Diacetylchitobiose 6'-phosphate/6-Phospho-beta-D-glucosyl-(1,4)-D-glucose (relation type not given).
* CFSAN001921_04605 [ptsI] activates CFSAN001921_05750 [fruB] group (CFSAN001921_05750 [fruB], CFSAN001921_00730 [ptsH], CFSAN001921_21550 [ptsH], CFSAN001921_04610 [ptsH]) by phosphorylation.
* CFSAN001921_05750 [fruB] group activates CFSAN001921_05760 [fruA]/CFSAN001921_00735 [fruA]/CFSAN001921_21135 [fruA] by phosphorylation.
* D-Glucose is linked to the complex of CFSAN001921_04600 [crr] + CFSAN001921_11160 [ptsG] (relation type not given).
* D-Mannose is linked to the complex of CFSAN001921_07930 [manZ] + CFSAN001921_07935 [manY] + CFSAN001921_14150 [manXa]/CFSAN001921_07940 [manX] (relation type not given).
* fruK is linked to beta-D-Fructose 1,6-bisphosphate (relation type not given).
* N-Acetyl-D-glucosamine is linked to CFSAN001921_13605 [nagE] (relation type not given).
* Maltose/D-Glucose is linked to CFSAN001921_04600 [crr] (relation type not given).
* D-Glucose/D-Glucoside is linked to CFSAN001921_03325 [ptsG] (relation type not given).
* Fructoselysine/Glucoselysine is linked to the complex of CFSAN001921_14165 [gfrD]/CFSAN001921_17735 [gfrD] + CFSAN001921_17740 [gfrC]/CFSAN001921_14160 [gfrC] + CFSAN001921_17745 [gfrB]/CFSAN001921_14155 [gfrB] + CFSAN001921_17750 [gfrA] (relation type not given).
* CFSAN001921_02050 [ptsP] activates CFSAN001921_00380 [ptsO] by phosphorylation.
* CFSAN001921_00380 [ptsO] activates CFSAN001921_00390 [ptsN] by phosphorylation.
* Sucrose is linked to CFSAN001921_03925 [scrA] (relation type not given).
* Arbutin/Salicin/Cellobiose is linked to CFSAN001921_04600 [crr] (relation type not given).
* Nitrogen is linked to CFSAN001921_00390 [ptsN] (relation type not given).
* alpha,alpha-Trehalose is linked to CFSAN001921_04600 [crr] (relation type not given).
* N-Acetylmuramate is linked to CFSAN001921_04600 [crr] (relation type not given).
* D-Sorbitol is linked to the complex of srlE + CFSAN001921_02905 [srlB]/CFSAN001921_03360 [srlB] + srlA (relation type not given).
* Galactitol is linked to the complex of CFSAN001921_21530 [gatB]/CFSAN001921_00715 [gatB]/CFSAN001921_09035 [gatB] + gatC/CFSAN001921_09030 [gatC] + CFSAN001921_21525 [gatA]/CFSAN001921_00720 [gatA]/CFSAN001921_09020 [gatA] (relation type not given).
* 2-Amino-2-deoxy-D-gluconate is linked to the complex of CFSAN001921_21590 [dgaB] + CFSAN001921_21585 [dgaA] + CFSAN001921_21600 [dgaD] + CFSAN001921_21595 [dgaC] (relation type not given).
* Mannitol is linked to CFSAN001921_22020 [mtlA] (relation type not given).
* Ascorbate is linked to the complex of ulaA/CFSAN001921_18500 [ulaA]/CFSAN001921_12590 [ulaA] + CFSAN001921_18490 [ulaC]/CFSAN001921_05075 [ulaC] + CFSAN001921_18495 [ulaB]/CFSAN001921_12585 [ulaB]/CFSAN001921_05080 [ulaB] (relation type not given).
* Cellobiose/Chitobiose is linked to the complex of CFSAN001921_10590 [celB] + CFSAN001921_10595 [celA] + CFSAN001921_10585 [celC] (relation type not given).

Genes:
* CFSAN001921_04605: phosphoenolpyruvate-protein phosphotransferase [K08483; EC 2.7.3.9]
* CFSAN001921_00730: PTS fructose transporter subunit IIA [K02784]
* CFSAN001921_21550: PTS sugar transporter [K02784]
* CFSAN001921_04610: PTS sugar transporter [K02784]
* CFSAN001921_03325: PTS glucose transporter subunit IIBC [K20118; EC 2.7.1.199]
* CFSAN001921_04600: PTS glucose transporter subunit IIA [K02777; EC 2.7.1.-]
* CFSAN001921_11160: PTS glucose transporter subunit IIBC [K02779; EC 2.7.1.199]
* CFSAN001921_13605: PTS N-acetylglucosamine transporter subunit IIABC [K02804; EC 2.7.1.193]
* CFSAN001921_03925: PTS sugar transporter subunit IIC [K02810; EC 2.7.1.211]
* CFSAN001921_22020: PTS mannitol transporter subunit IIABC [K02800; EC 2.7.1.197]
* CFSAN001921_10585: PTS N'-diacetylchitobiose transporter subunit IIA [K02759; EC 2.7.1.196, 2.7.1.205]
* CFSAN001921_10595: PTS N'-diacetylchitobiose transporter subunit IIB [K02760; EC 2.7.1.196, 2.7.1.205]
* CFSAN001921_10590: PTS N'-diacetylchitobiose transporter subunit IIC [K02761]
* CFSAN001921_14150: PTS mannose transporter subunit IIAB [K02793; EC 2.7.1.191]
* CFSAN001921_07940: PTS mannose transporter subunit IIAB [K02794; EC 2.7.1.191]
* CFSAN001921_07935: PTS mannose transporter subunit IIC [K02795]
* CFSAN001921_07930: PTS mannose transporter subunit IID [K02796]
* CFSAN001921_17750: PTS sugar transporter [K19506; EC 2.7.1.-]
* CFSAN001921_17745: PTS sugar transporter [K19507; EC 2.7.1.-]
* CFSAN001921_14155: PTS mannose transporter subunit IIAB [K19507; EC 2.7.1.-]
* CFSAN001921_17740: PTS sugar transporter [K19508]
* CFSAN001921_14160: PTS sugar transporter [K19508]
* CFSAN001921_14165: PTS mannose transporter subunit IID [K19509]
* CFSAN001921_17735: PTS mannose transporter subunit IID [K19509]
* CFSAN001921_21585: PTS fructose transporter subunit IIA [K17464; EC 2.7.1.203]
* CFSAN001921_21590: PTS sugar transporter [K17465; EC 2.7.1.203]
* CFSAN001921_21595: PTS sorbose transporter subunit IIC [K17466]
* CFSAN001921_21600: PTS fructose transporter subunit IID [K17467]
* CFSAN001921_02905: PTS sorbitol transporter subunit IIA [K02781; EC 2.7.1.198]
* CFSAN001921_03360: PTS sorbitol transporter [K02781; EC 2.7.1.198]
* srlE (CFSAN001921_02910): PTS sorbitol transporter subunit IIB [K02782; EC 2.7.1.198]
* srlE (CFSAN001921_03355): PTS sorbitol transporter subunit IIB [K02782; EC 2.7.1.198]
* srlA (CFSAN001921_02915): PTS sorbitol transporter subunit IIC [K02783]
* srlA (CFSAN001921_03365): PTS sorbitol transporter subunit IIC [K02783]
* CFSAN001921_21525: PTS suar transporter subunit IIA [K02773; EC 2.7.1.200]
* CFSAN001921_00720: PTS galactitol transporter subunit IIA [K02773; EC 2.7.1.200]
* CFSAN001921_09020: PTS sugar transporter subunit IIA [K02773; EC 2.7.1.200]
* CFSAN001921_21530: PTS sugar transporter subunit IIB [K02774; EC 2.7.1.200]
* CFSAN001921_00715: PTS sugar transporter subunit IIB [K02774; EC 2.7.1.200]
* CFSAN001921_09035: PTS sugar transporter subunit IIB [K02774; EC 2.7.1.200]
* gatC (CFSAN001921_21535): PTS galactitol transporter subunit IIC [K02775]
* CFSAN001921_09030: permase [K02775]
* gatC (CFSAN001921_00710): PTS galactitol transporter subunit IIC [K02775]
* CFSAN001921_18490: PTS ascorbate transporter subunit IIA [K02821; EC 2.7.1.194]
* CFSAN001921_05075: PTS ascorbate transporter subunit IIA [K02821; EC 2.7.1.194]
* CFSAN001921_18495: PTS ascorbate transporter subunit IIB [K02822; EC 2.7.1.194]
* CFSAN001921_12585: PTS sugar transporter IIB [K02822; EC 2.7.1.194]
* CFSAN001921_05080: PTS mannitol transporter subunit IIB [K02822; EC 2.7.1.194]
* CFSAN001921_18500: PTS ascorbate transporter subunit IIC [K03475]
* CFSAN001921_12590: PTS ascorbate transporter subunit IIC [K03475]
* ulaA (CFSAN001921_05085): PTS ascorbate transporter subunit IIC [K03475]
* CFSAN001921_05750: PTS fructose transporter subunit IIA [K11183; EC 2.7.1.202]
* CFSAN001921_05760: PTS fructose transporter subunit IIBC [K02770; EC 2.7.1.202]
* CFSAN001921_00735: PTS fructose transporter subunit IIBC [K02770; EC 2.7.1.202]
* CFSAN001921_21135: PTS fructose transporter subunit IIBC [K02770; EC 2.7.1.202]
* fruK (CFSAN001921_05755): 1-phosphofructokinase [K00882; EC 2.7.1.56]
* CFSAN001921_02050: phosphoenolpyruvate-protein phosphotransferase [K08484; EC 2.7.3.9]
* CFSAN001921_00380: phosphohistidinoprotein-hexose phosphotransferase [K08485]
* CFSAN001921_00390: PTS sugar transporter subunit IIA [K02806; EC 2.7.1.-]
